Lactobacillus mucosae CRL573 (Tjmoutinho/Lactobacillus): Fatty acid elongation
Organism: Limosilactobacillus mucosae
13 reactions and 3 genes.
The model file names no subsystems; reactions are grouped by the subsystem or pathway that their identifiers have in BiGG, VMH, KEGG or MetaCyc, so a group may be only a fragment of its pathway.

1. (S)-3-Hydroxyhexadecanoyl-CoA:NAD+ oxidoreductase, EC 1.1.1.211, 1.1.1.35
   NAD + (S)-3-Hydroxyhexadecanoyl-CoA <=> NADH + H+ + 3-Oxopalmitoyl-CoA  (cytosol)
   Genes: 97478_._10_._peg_._418 or 97478_._10_._peg_._418

2. myristoyl-CoA:acetylCoA C-myristoyltransferase, EC 2.3.1.155, 2.3.1.16
   Acetyl-CoA + Myristoyl-CoA <=> CoA + 3-Oxopalmitoyl-CoA  (cytosol)
   Genes: 97478_._10_._peg_._1323 or 97478_._10_._peg_._1324

3. Hexanoyl-CoA:acetyl-CoA C-acyltransferase, EC 2.3.1.16
   Acetyl-CoA + Hexanoyl-CoA <=> CoA + 3-Oxooctanoyl-CoA  (cytosol)
   Genes: 97478_._10_._peg_._1323 or 97478_._10_._peg_._1324

4. (S)-Hydroxyoctanoyl-CoA:NAD+ oxidoreductase, EC 1.1.1.211, 1.1.1.35
   NAD + (S)-Hydroxyoctanoyl-CoA <=> NADH + H+ + 3-Oxooctanoyl-CoA  (cytosol)
   Genes: 97478_._10_._peg_._418 or 97478_._10_._peg_._418

5. (S)-3-Hydroxytetradecanoyl-CoA:NAD+ oxidoreductase, EC 1.1.1.211, 1.1.1.35
   NAD + (S)-3-Hydroxytetradecanoyl-CoA <=> NADH + H+ + 3-Oxotetradecanoyl-CoA  (cytosol)
   Genes: 97478_._10_._peg_._418 or 97478_._10_._peg_._418

6. Lauroyl-CoA:acetyl-CoA C-acyltransferase, EC 2.3.1.16
   Acetyl-CoA + Lauroyl-CoA <=> CoA + 3-Oxotetradecanoyl-CoA  (cytosol)
   Genes: 97478_._10_._peg_._1323 or 97478_._10_._peg_._1324

7. (S)-Hydroxydecanoyl-CoA:NAD+ oxidoreductase, EC 1.1.1.211, 1.1.1.35
   NAD + (S)-Hydroxydecanoyl-CoA <=> NADH + H+ + 3-Oxodecanoyl-CoA  (cytosol)
   Genes: 97478_._10_._peg_._418 or 97478_._10_._peg_._418

8. Octanoyl-CoA:acetyl-CoA C-acyltransferase, EC 2.3.1.16
   Acetyl-CoA + Octanoyl-CoA <=> CoA + 3-Oxodecanoyl-CoA  (cytosol)
   Genes: 97478_._10_._peg_._1323 or 97478_._10_._peg_._1324

9. Decanoyl-CoA:acetyl-CoA C-acyltransferase, EC 2.3.1.16
   Acetyl-CoA + Decanoyl-CoA <=> CoA + 3-Oxododecanoyl-CoA  (cytosol)
   Genes: 97478_._10_._peg_._1323 or 97478_._10_._peg_._1324

10. (S)-3-Hydroxydodecanoyl-CoA:NAD+ oxidoreductase, EC 1.1.1.211, 1.1.1.35
   NAD + (S)-3-Hydroxydodecanoyl-CoA <=> NADH + H+ + 3-Oxododecanoyl-CoA  (cytosol)
   Genes: 97478_._10_._peg_._418 or 97478_._10_._peg_._418

11. (3S)-3-Hydroxyacyl-CoA:NAD+ oxidoreductase, EC 1.1.1.-, 1.1.1.211, 1.1.1.35
   NAD + (S)-3-Hydroxyacyl-CoA <=> NADH + H+ + 3-Oxoacyl-CoA  (cytosol)
   Genes: 97478_._10_._peg_._418

12. (S)-Hydroxyhexanoyl-CoA:NAD+ oxidoreductase, EC 1.1.1.211, 1.1.1.35
   NAD + (S)-Hydroxyhexanoyl-CoA <=> NADH + H+ + 3-Oxohexanoyl-CoA  (cytosol)
   Genes: 97478_._10_._peg_._418 or 97478_._10_._peg_._418

13. butanoyl-CoA:acetyl-CoA C-butanoyltransferase, EC 2.3.1.16, 2.3.1.9
   Acetyl-CoA + Butyryl-CoA <=> CoA + 3-Oxohexanoyl-CoA  (cytosol)
   Genes: (97478_._10_._peg_._1323 or 97478_._10_._peg_._1324) or (97478_._10_._peg_._1323 or 97478_._10_._peg_._1324)